One subsystem of AGORA 1.03 Clostridium sporosphaeroides DSM 1294, a genome-scale metabolic model of Clostridium sporosphaeroides DSM 1294: 4 reactions and 5 genes.

1. 2-dehydro-3-deoxy-6-phosphogalactonate aldolase, EC 4.1.2.21, 4.1.2.55
   2-Dehydro-3-deoxy-D-galactonate 6-phosphate ⇌ Glyceraldehyde 3-phosphate + pyruvate  (cytosol)
   Genes: g.29574.CDS.10

2. galactose-6-phosphate isomerase
   6-Phospho-D-galactose ⇌ D-Tagatose 6-phosphate  (cytosol)
   Genes: g.29574.CDS.2261

3. UTP-Glucose-1-Phosphate Uridylyltransferase
   D-Glucose 1-phosphate + H+ + UTP ⇌ Diphosphate + UDPglucose  (cytosol)
   Genes: g.29574.CDS.1908

4. UDPglucose 4-Epimerase, EC 5.1.3.2
   UDPglucose ⇌ UDP-D-galactose(2-)  (cytosol)
   Genes: g.29574.CDS.2366 or g.29574.CDS.801

Genes: g.29574.CDS.10, g.29574.CDS.2261, g.29574.CDS.1908, g.29574.CDS.2366, g.29574.CDS.801

Subsystem: Galactose metabolism